One subsystem of iPfu, Genome-scale metabolic model of Pyrococcus furiosus Strain DSM 3638 (zhanglab/GEM-iPfu), a genome-scale metabolic model of an organism or community that the file does not name: 3 reactions and 1 gene.

1. 2,5-Diamino-6-hydroxy-4-(5-phosphoribosylamino)-pyrimidine 2-aminohydrolase, EC 3.5.4.26
   H2O + 2,5-Diamino-6-(5-phospho-D-ribosylamino)pyrimidin-4(3H)-one ⇌ Ammonia + 5-Amino-6-(5'-phosphoribosylamino)uracil  (cytosol)
   Genes: PF0062

2. 5-amino-6-(5-phosphoribitylamino)uracil:NADP+ 1-oxidoreductase, EC 1.1.1.193
   NADPH + Proton (H+) + 5-Amino-6-(5'-phosphoribosylamino)uracil ⇌ NADP + 5-Amino-6-(5'-phospho-D-ribitylamino)uracil  (cytosol)
   Genes: PF0062

3. 5-amino-6-(5-phospho-D-ribitylamino)uracil phosphohydrolase, EC 3.1.3.104
   H2O + 5-Amino-6-(5'-phospho-D-ribitylamino)uracil ⇌ Phosphate + 5-Amino-6-(1-D-ribitylamino)uracil  (cytosol)
   Note: "fill gap of biosynthesis of FAD"

Subsystem: "Riboflavin metabolism"